One subsystem of Path2Models BMID000000141545, a genome-scale metabolic model of Bacteroides fragilis (strain 638R): 17 reactions and 16 genes.
The model assigns no subsystems; reactions are grouped by the KEGG pathway of their KEGG reaction, so a group may be only a fragment of its pathway. Arrows are two-way because the pipeline did not curate directions.

1. R07600, EC 1.2.4.4
   H(+) + [Dihydrolipoyllysine-residue (2-methylpropanoyl)transferase] S-(2-methylpropanoyl)dihydrolipoyllysine + Thiamine diphosphate <=> 2-Methyl-1-hydroxypropyl-TPP + Enzyme N6-(lipoyl)lysine  (intracellular)
   Genes: BF638R_1637

2. R07599, EC 1.2.4.4
   2 H(+) + 3-methyl-2-oxobutanoate + Thiamine diphosphate <=> CO(2) + 2-Methyl-1-hydroxypropyl-TPP  (intracellular)
   Genes: BF638R_1637

3. R07603, EC 1.2.4.4
   2 H(+) + (S)-3-methyl-2-oxovalerate + Thiamine diphosphate <=> CO(2) + 2-Methyl-1-hydroxybutyl-TPP  (intracellular)
   Genes: BF638R_1637 or BF638R_0023 or BF638R_1634

4. R07604, EC 1.2.4.4
   H(+) + [Dihydrolipoyllysine-residue (2-methylpropanoyl)transferase] S-(2-methylbutanoyl)dihydrolipoyllysine + Thiamine diphosphate <=> 2-Methyl-1-hydroxybutyl-TPP + Enzyme N6-(lipoyl)lysine  (intracellular)
   Genes: BF638R_1637 or BF638R_0023 or BF638R_1634

5. enzyme N6-(dihydrolipoyl)lysine:NAD+ oxidoreductase, EC 1.8.1.4
   H(+) + NADH(2-) + Enzyme N6-(lipoyl)lysine <=> dihydrolipoylprotein + NAD(+)  (intracellular)
   Genes: BF638R_0023 or BF638R_1634 or BF638R_1636 or BF638R_1655 or BF638R_1656 or BF638R_1658 or BF638R_1659 or BF638R_4321 or BF638R_4322 or BF638R_1637

6. (S)-2-methylbutanoyl-CoA:enzyme N6-(dihydrolipoyl)lysine S-(2-methylbutanoyl)transferase, EC 2.3.1.168
   dihydrolipoylprotein + 2-methylbutanoyl-CoA <=> CoA + [Dihydrolipoyllysine-residue (2-methylpropanoyl)transferase] S-(2-methylbutanoyl)dihydrolipoyllysine  (intracellular)
   Genes: BF638R_0023 or BF638R_1634 or BF638R_1637

7. L-leucine:NAD+ oxidoreductase (deaminating), EC 1.4.1.9
   H(+) + NADH(2-) + NH4(+) + 4-methyl-2-oxopentanoate <=> L-leucine zwitterion + H2O + NAD(+)  (intracellular)
   Genes: BF638R_3846

8. L-Leucine:2-oxoglutarate aminotransferase, EC 2.6.1.42, 2.6.1.6, 2.6.1.67
   4-methyl-2-oxopentanoate + L-glutamate <=> L-leucine zwitterion + 2-oxoglutarate  (intracellular)
   Genes: BF638R_3846 or MetaCyc_GHND_3736_MONOMER

9. L-Valine:2-oxoglutarate aminotransferase, EC 2.6.1.42, 2.6.1.6
   3-methyl-2-oxobutanoate + L-glutamate <=> L-valine zwitterion + 2-oxoglutarate  (intracellular)
   Genes: BF638R_3846 or MetaCyc_GHND_3736_MONOMER

10. L-Isoleucine:2-oxoglutarate aminotransferase, EC 2.6.1.42, 2.6.1.67
   2-oxoglutarate + L-isoleucine zwitterion <=> (S)-3-methyl-2-oxovalerate + L-glutamate  (intracellular)
   Genes: BF638R_3846 or MetaCyc_GHND_3736_MONOMER

11. L-Isoleucine:oxygen oxidoreductase (deaminating), EC 1.4.3.2
   H2O + L-isoleucine zwitterion + dioxygen <=> NH4(+) + hydrogen peroxide + (S)-3-methyl-2-oxovalerate  (intracellular)
   Genes: BF638R_3846

12. L-Valine:NAD+ oxidoreductase(deaminating), EC 1.4.1.23, 1.4.1.9
   H(+) + NADH(2-) + NH4(+) + 3-methyl-2-oxobutanoate <=> L-valine zwitterion + H2O + NAD(+)  (intracellular)
   Genes: BF638R_3846

13. R07602, EC 1.2.4.4
   H(+) + [Dihydrolipoyllysine-residue (2-methylpropanoyl)transferase] S-(3-methylbutanoyl)dihydrolipoyllysine + Thiamine diphosphate <=> 3-Methyl-1-hydroxybutyl-TPP + Enzyme N6-(lipoyl)lysine  (intracellular)
   Genes: BF638R_1637

14. R07601, EC 1.2.4.4
   2 H(+) + 4-methyl-2-oxopentanoate + Thiamine diphosphate <=> CO(2) + 3-Methyl-1-hydroxybutyl-TPP  (intracellular)
   Genes: BF638R_1637

15. (R)-Methylmalonyl-CoA CoA-carbonylmutase, EC 5.4.99.2
   succinyl-CoA(5-) <=> (R)-methylmalonyl-CoA(5-)  (intracellular)
   Genes: BF638R_3615 or BF638R_3616

16. Methylmalonyl-CoA epimerase, EC 5.1.99.1
   (R)-methylmalonyl-CoA(5-) <=> (S)-methylmalonyl-CoA(5-)  (intracellular)
   Genes: BF638R_3151

17. Propanoyl-CoA:carbon-dioxide ligase (ADP-forming), EC 6.4.1.3
   H(+) + (S)-methylmalonyl-CoA(5-) + ADP + phosphate <=> ATP + bicarbonate + propionyl-CoA(4-)  (intracellular)
   Genes: BF638R_1625

Genes: BF638R_0023, BF638R_1634, BF638R_1636, BF638R_1655, BF638R_1656, BF638R_1658, BF638R_1659, BF638R_4321, BF638R_4322, BF638R_1637, BF638R_3846, MetaCyc_GHND_3736_MONOMER, BF638R_3615, BF638R_3616, BF638R_3151, BF638R_1625

Subsystem: Valine, leucine and isoleucine degradation